Path2Models BMID000000142293: Phosphonate and phosphinate metabolism
Organism: Streptococcus pneumoniae gamPNI0373
1 reaction and 1 gene.
The model assigns no subsystems; reactions are grouped by the KEGG pathway of their KEGG reaction, so a group may be only a fragment of its pathway. Arrows are two-way because the pipeline did not curate directions.

- H2O + hydrogen phosphonatoacetate(2-) <-> H(+) + acetate + phosphate in the intracellular. Phosphonoacetate phosphonohydrolase (EC 3.11.1.2), encoded by HMPREF1038_01587. KEGG R00318.